AGORA2 Eisenbergiella nov ERR2221109: genome-scale metabolic model of Eisenbergiella nov ERR2221109 (version 2.01)
AGORA2 reconstructs the metabolism of human-associated microbes: drafts from KBase/ModelSEED refined with the DEMETER pipeline (Heinken et al. 2023, PMID 36658342).

The model has 1090 reactions, 1029 metabolites and 958 genes. Metabolites by compartment: cytosol 910, extracellular space 119.

Subsystems (reactions, genes):
- Glycerophospholipid metabolism: 136, 21
- Exchange/demand reaction: 128, 130
- Transport, extracellular: 126, 151
- Fatty acid synthesis: 98, 11
- Cell wall biosynthesis: 41, 30
- Nucleotide interconversion: 41, 36
- Glycolysis/gluconeogenesis: 29, 37
- Valine, leucine, and isoleucine metabolism: 24, 22
- Vitamin B12 metabolism: 24, 15
- Pentose phosphate pathway: 24, 36
- Folate metabolism: 20, 16
- Starch and sucrose metabolism: 20, 36
- Glycine, serine, alanine, and threonine metabolism: 19, 49
- Pyruvate metabolism: 18, 26
- Peptide metabolism: 18, 7
- Aminosugar metabolism: 17, 26
- Ubiquinone and other terpenoid-quinone biosynthesis: 15, 3
- Fructose and mannose metabolism: 15, 29
- Arginine and proline metabolism: 14, 16
- Methionine and cysteine metabolism: 14, 14
- Terpenoid backbone biosynthesis: 14, 9
- Pyrimidine synthesis: 12, 21
- Purine synthesis: 11, 12
- Pentose and glucuronate interconversions: 11, 14
- Histidine metabolism: 11, 11
- Phenylalanine metabolism: 10, 12
- NAD metabolism: 10, 9
- Tryptophan metabolism: 9, 10
- Pyrimidine catabolism: 9, 11
- Citric acid cycle: 9, 6
- Purine catabolism: 8, 6
- Fatty acid oxidation: 8, 6
- Thiamine metabolism: 8, 7
- Vitamin B6 metabolism: 7, 6
- CoA synthesis: 7, 5
- Alanine and aspartate metabolism: 7, 12
- Lysine metabolism: 6, 6
- Glutamate metabolism: 6, 14
- Plant polysaccharide degradation: 6, 28
- Urea cycle: 5, 5
- Reactions with no subsystem: 5, 10
- Heme synthesis: 5, 5
- Glyoxylate and dicarboxylate metabolism: 5, 8
- Tyrosine metabolism: 4, 8
- Propanoate metabolism: 4, 8
- Butanoate metabolism: 4, 5
- Nucleotide salvage pathway: 4, 4
- Cholesterol metabolism: 4, 3
- Galactose metabolism: 4, 53
- Inositol phosphate metabolism: 4, 2
- Unassigned: 4, 7
- Beta-alanine metabolism: 3, 1
- Vitamin B2 metabolism: 3, 6
- Lipopolysaccharide biosynthesis: 3, 7
- ROS detoxification: 3, 5
- Glutathione metabolism: 2, 7
- Nucleotide sugar metabolism: 2, 3
- tRNA Charging: 2, 2
- Biosynthesis of siderophore group nonribosomal peptides: 2, 2
- Aminobenzoate degradation: 1, 1
- Biotin metabolism: 1, 1
- Tetrahydrobiopterin metabolism: 1, 1
- Squalene and cholesterol synthesis: 1, 1
- Naphthalene degradation: 1, 1
- Lipoate metabolism: 1, 1
- Others: 1, 1
- Sulfur metabolism: 1, 3